One subsystem of 888727.210 (emmamglass/PATHGENN), a genome-scale metabolic model of Eubacterium sulci ATCC 35585: 16 reactions and 17 genes.
The model file names no subsystems; reactions are grouped by the subsystem or pathway that their identifiers have in BiGG, VMH, KEGG or MetaCyc, so a group may be only a fragment of its pathway.
The model names genes by KEGG entries, such as euu:ADJ67_04305. These are probably homologs, not this organism's own genes.

reaction | equation | compartment | EC | gene rule | PMID
Phosphoglucomutase | Glucose-1-phosphate ⇌ D-glucose-6-phosphate | cytosol | 5.4.2.2, 5.4.2.5 | euu:ADJ67_04305 or stur:STURON_00823 | -
Glucose-6-Phosphate Isomerase | D-glucose-6-phosphate ⇌ beta-D-Glucose 6-phosphate | cytosol | 5.1.3.15, 5.3.1.9 | mho:MHO_3590 | -
Glucose-6-Phosphate Isomerase | beta-D-Glucose 6-phosphate ⇌ D-fructose-6-phosphate | cytosol | 5.3.1.9 | mho:MHO_3590 | -
ATP:oxaloacetate carboxy-lyase (transphosphorylating) | ATP + Oxaloacetate ⇌ ADP + CO2 + Phosphoenolpyruvate | cytosol | 4.1.1.49 | euu:ADJ67_07270 | -
14-3-2-protein | 2-Phospho-D-glycerate ⇌ Phosphoenolpyruvate + H2O | cytosol | 4.2.1.11 | euu:ADJ67_01235 | -
ATP:pyruvate 2-O-phosphotransferase | ADP + Phosphoenolpyruvate + H+ ⇌ ATP + Pyruvate | cytosol | 2.7.1.40 | euu:ADJ67_05370 | -
pyruvate synthase | CoA + Pyruvate + 2 Oxidizedferredoxin ⇌ CO2 + Acetyl-CoA + H+ + 2 Reducedferredoxin | cytosol | 1.2.7.-, 1.2.7.1 | euu:ADJ67_02680 | -
RXN-6182 | 6-O-phosphonato-alpha-D-glucopyranose ⇌ 6-O-phosphonato-beta-D-fructofuranose | cytosol | 5.3.1.9 | mho:MHO_3590 | -
D-fructose 1,6-diphosphatase | H2O + 1,6-di-O-phosphonato-beta-D-fructofuranose ⇌ 6-O-phosphonato-beta-D-fructofuranose + Phosphate | cytosol | 3.1.3.11 | euu:ADJ67_07320 | -
6-phosphofructokinase | ATP + 6-O-phosphonato-beta-D-fructofuranose ⇌ ADP + H+ + 1,6-di-O-phosphonato-beta-D-fructofuranose | cytosol | 2.7.1.11 | euu:ADJ67_02830 | -
1,6-Diphosphofructose aldolase | 1,6-di-O-phosphonato-beta-D-fructofuranose ⇌ Glycerone-phosphate + Glyceraldehyde3-phosphate | cytosol | 4.1.2.13 | euu:ADJ67_01110 | -
Triosephosphate Isomerase | Glyceraldehyde3-phosphate ⇌ Glycerone-phosphate | cytosol | 5.3.1.1 | euu:ADJ67_04110 | -
3-phosphoglyceraldehyde dehydrogenase | NAD + Phosphate + Glyceraldehyde3-phosphate ⇌ 1,3-Bisphospho-D-glycerate + NADH + H+ | cytosol | 1.2.1.12, 1.2.1.59 | euu:ADJ67_04100 | -
3-PGK | ATP + 3-Phosphoglycerate ⇌ ADP + 1,3-Bisphospho-D-glycerate | cytosol | 2.7.2.3 | euu:ADJ67_04105 or dsd:GD606_04755 | -
2-Phospho-D-glycerate 2,3-phosphomutase | 3-Phosphoglycerate ⇌ 2-Phospho-D-glycerate | cytosol | 5.4.2.1, 5.4.2.11, 5.4.2.12 | euu:ADJ67_01750 or euu:ADJ67_02335 | -
Aldehyde Dehydrogenase, Putative (Aldh) | H2O + NAD + Acetaldehyde ⇌ NADH + Acetate + 2 H+ | cytosol | 1.2.1.3, 1.2.1.5 | euu:ADJ67_02120 | -

Subsystem: Glycolysis / Gluconeogenesis